AGORA2 Lactobacillus agilis DSM 20509: Starch and sucrose metabolism
Organism: Lactobacillus agilis DSM 20509
15 reactions and 7 genes.
Reactions are grouped by the subsystem they have in other AGORA2 strains.

- Dextrin + 5 Water -> 6 D-glucose in the cytoplasm. Maltodextrin glucosidase (dextrin) (EC 3.2.1.20), encoded by FC14_RS07440. MetaNetX MNXR94314.
- Maltose + hydrogenphosphate <-> beta D-Glucose 1-phosphate + D-glucose in the cytoplasm. Maltose phosphorylase (EC 2.4.1.8), encoded by FC14_RS07425 and FC14_RS07425. MetaNetX MNXR93724.
- hydrogenphosphate + Trehalose <-> beta D-Glucose 1-phosphate + D-glucose in the cytoplasm. alpha,alpha-Trehalose:orthophosphate beta-D-glucosyltransferase (EC 2.4.1.64), encoded by FC14_RS07425 and FC14_RS07425. MetaNetX MNXR93767.
- Water + Sucrose 6-phosphate -> D-Fructose + D-Glucose 6-phosphate in the cytoplasm. beta-fructofuranosidase (EC 3.2.1.26), encoded by FC14_RS05245. MetaNetX MNXR82862.
- ADP alpha-D-glucoside(2-) -> ADP + Glycogen + proton in the cytoplasm. glycogen synthase (ADPGlc) (EC 2.4.1.21), encoded by FC14_RS01545. MetaNetX MNXR80378.
- Glycogen + hydrogenphosphate -> D-Glucose 1-phosphate in the cytoplasm. glycogen phosphorylase, encoded by FC14_RS01550. MetaNetX MNXR93939.
- Water + Isomaltose, Brachiose -> 2 D-glucose in the cytoplasm. Isomaltose 6-alpha-D-glucanohydrolase (EC 3.2.1.10), encoded by FC14_RS07440. MetaNetX MNXR93734.
- Water + maltoheptaose -> D-glucose + Maltohexaose in the cytoplasm. Maltodextrin glucosidase (maltoheptaose) (EC 3.2.1.1), encoded by FC14_RS07440. MetaNetX MNXR94230.
- Water + Maltohexaose -> D-glucose + maltopentaose in the cytoplasm. Maltodextrin glucosidase (maltohexaose) (EC 3.2.1.1), encoded by FC14_RS07440. MetaNetX MNXR94229.
- Water + maltopentaose -> D-glucose + Maltotetraose in the cytoplasm. Maltodextrin glucosidase (maltopentaose) (EC 3.2.1.1), encoded by FC14_RS07440. MetaNetX MNXR93798.
- Water + Maltotetraose -> D-glucose + maltotriose in the cytoplasm. Maltodextrin glucosidase (maltotetraose) (EC 3.2.1.1), encoded by FC14_RS07440. MetaNetX MNXR94228.
- Water + maltotriose -> D-glucose + Maltose in the cytoplasm. Maltodextrin Glucosidase (Maltotriose) (EC 3.2.1.20), encoded by FC14_RS07440. MetaNetX MNXR101619.
- Water + Maltose -> 2 D-glucose in the cytoplasm. Alpha-Glucosidase (EC 3.2.1.20), encoded by FC14_RS07440. KEGG R00028; MetaNetX MNXR101350.
- Acetyl-CoA + Maltose <-> Acetyl-maltose + Coenzyme A in the cytoplasm. maltose O-acetyltransferase (EC 2.3.1.79), encoded by FC14_RS06075. MetaNetX MNXR3392.
- Water + alpha,alpha-Trehalose 6-phosphate -> D-Glucose 6-phosphate + D-glucose in the cytoplasm. trehalose-6-phosphate hydrolase (EC 3.2.1.93), encoded by FC14_RS00110. MetaNetX MNXR93690.

Genes: FC14_RS07440, FC14_RS05245, FC14_RS01550, FC14_RS01545, FC14_RS06075, FC14_RS07425, FC14_RS00110